BF (cumbof/muODE): D-arabinose degradation II
Organism: an organism or community that the file does not name
3 reactions and 1 gene.

1. D-arabinose aldose-ketose-isomerase, EC 5.3.1.3
   D-Arabinose <=> D-Ribulose  (cytosol)
   Genes: CR626927_1_202
   KEGG R01577; MetaNetX MNXR95909

2. L-fucose aldose-ketose-isomerase, EC 5.3.1.25
   L-Fucose <=> L-Fuculose  (cytosol)
   Genes: CR626927_1_202
   KEGG R03163; MetaNetX MNXR107994

3. D-arabinose aldose-ketose-isomerase, EC 5.3.1.3
   D-Arabinose <=> alpha-D-Ribulose  (cytosol)
   Genes: CR626927_1_202